One subsystem of Path2Models BMID000000142739, a genome-scale metabolic model of Buchnera aphidicola subsp. Acyrthosiphon pisum (strain JF99): 1 reaction and 1 gene.
The model assigns no subsystems; reactions are grouped by the KEGG pathway of their KEGG reaction, so a group may be only a fragment of its pathway. Arrows are two-way because the pipeline did not curate directions.

1. (1S,2R)-1-C-(indol-3-yl)glycerol 3-phosphate D-glyceraldehyde-3-phosphate-lyase, EC 4.1.2.8, 4.2.1.20
   indole + D-glyceraldehyde 3-phosphate ⇌ (1S,2R)-1-C-(indol-3-yl)glycerol 3-phosphate(2-)  (intracellular)
   Genes: CWS_01440

Subsystem: Benzoxazinoid biosynthesis